Path2Models BMID000000140584: Benzoxazinoid biosynthesis
Organism: Clostridium botulinum BKT015925
1 reaction.
The model assigns no subsystems; reactions are grouped by the KEGG pathway of their KEGG reaction, so a group may be only a fragment of its pathway. Arrows are two-way because the pipeline did not curate directions.

1. (1S,2R)-1-C-(indol-3-yl)glycerol 3-phosphate D-glyceraldehyde-3-phosphate-lyase (MNXR5141_i), EC 4.1.2.8, 4.2.1.20
   indole + D-glyceraldehyde 3-phosphate <-> (1S,2R)-1-C-(indol-3-yl)glycerol 3-phosphate(2-)  (intracellular)